Biosynthesis of ansamycins in Acetobacter pasteurianus (strain NBRC 3283 / LMG 1513 / CCTM 1153)
Subsystem of Path2Models BMID000000141044, a genome-scale metabolic model of Acetobacter pasteurianus (strain NBRC 3283 / LMG 1513 / CCTM 1153). It holds 1 reaction and 2 genes.
The model assigns no subsystems; reactions are grouped by the KEGG pathway of their KEGG reaction, so a group may be only a fragment of its pathway. Arrows are two-way because the pipeline did not curate directions.

reaction | equation | compartment | EC | gene rule | PMID
sedoheptulose-7-phosphate:D-glyceraldehyde-3-phosphate glycolaldehydetransferase | sedoheptulose 7-phosphate(2-) + 1-deoxy-1-imino-D-erythrose 4-phosphate ⇌ 3-amino-3-deoxy-D-fructose 6-phosphate + D-ribose 5-phosphate | intracellular | 2.2.1.-, 2.2.1.1 | APA01_00390 or APA01_23110 | -

Genes: APA01_00390, APA01_23110